Alternate Carbon Metabolism in Olsenella umbonata DSM 22620
Subsystem of EMBL GEMs Olsenella umbonata DSM 22620, a genome-scale metabolic model of Olsenella umbonata DSM 22620. It holds 67 reactions and 58 genes.
The model file names no subsystems; reactions are grouped by the subsystem or pathway that their identifiers have in BiGG, VMH, KEGG or MetaCyc, so a group may be only a fragment of its pathway.

reaction | equation | compartment | EC | gene rule | PMID
Alpha-amylase | 1,4-alpha-D-glucan -> Maltohexaose | cytosol | - | WP_090861234.1 | -
Amylomaltase (maltohexaose) | Maltose + Maltohexaose -> D-Glucose + Maltoheptaose | cytosol | 2.4.1.25 | WP_090863652.1 | -
Maltodextrin glucosidase (maltoheptaose) | H2O + Maltoheptaose -> D-Glucose + Maltohexaose | cytosol | 3.2.1.20 | WP_090861356.1 or WP_090862307.1 | -
Maltodextrin glucosidase (maltohexaose) | H2O + Maltohexaose -> D-Glucose + Maltopentaose | cytosol | 3.2.1.20 | WP_090861356.1 or WP_090862307.1 | -
Amylomaltase (maltopentaose) | Maltose + Maltopentaose -> D-Glucose + Maltohexaose | cytosol | 2.4.1.25 | WP_090863652.1 | -
Maltodextrin phosphorylase (maltohexaose) | Maltohexaose + Phosphate <-> D-Glucose 1-phosphate + Maltopentaose | cytosol | 2.4.1.1 | WP_090863908.1 | -
Maltodextrin phosphorylase (maltopentaose) | Maltopentaose + Phosphate <-> D-Glucose 1-phosphate + Maltotetraose | cytosol | 2.4.1.1 | WP_090863908.1 | -
Maltodextrin phosphorylase (maltoheptaose) | Maltoheptaose + Phosphate <-> D-Glucose 1-phosphate + Maltohexaose | cytosol | 2.4.1.1 | WP_090863908.1 | -
Phosphoglucomutase | D-Glucose 1-phosphate <-> D-Glucose 6-phosphate | cytosol | 5.4.2.5 | WP_090846831.1 or WP_090861174.1 or WP_090861456.1 or WP_090861668.1 or WP_090863985.1 | -
Fructoselysine phosphate deglycase | Fructoselysine Phosphate + H2O <-> D-Glucose 6-phosphate + L-Lysine | cytosol | - | WP_090862672.1 | -
Alpha,alpha-trehalose-phosphate synthase (UDP-forming) | D-Glucose 6-phosphate + UDPglucose -> H+ + Alpha,alpha'-Trehalose 6-phosphate + UDP | cytosol | 2.4.1.15 | - | -
Trehalose-6-phosphate hydrolase | H2O + Alpha,alpha'-Trehalose 6-phosphate -> D-Glucose 6-phosphate + D-Glucose | cytosol | 3.2.1.93 | WP_090863520.1 | -
UDPglucose--hexose-1-phosphate uridylyltransferase | Alpha-D-Galactose 1-phosphate + UDPglucose <-> D-Glucose 1-phosphate + UDPgalactose | cytosol | 2.7.7.12 | - | -
UDPglucose 4-epimerase | UDPglucose <-> UDPgalactose | cytosol | 5.1.3.2 | WP_090863572.1 | -
Amylomaltase (maltotetraose) | Maltose + Maltotetraose -> D-Glucose + Maltopentaose | cytosol | 2.4.1.25 | WP_090863652.1 | -
Maltodextrin glucosidase (maltopentaose) | H2O + Maltopentaose -> D-Glucose + Maltotetraose | cytosol | 3.2.1.74 | WP_090861356.1 or WP_090862307.1 | -
Maltodextrin glucosidase (maltotetraose) | H2O + Maltotetraose -> D-Glucose + Maltotriose | cytosol | - | WP_090861356.1 or WP_090862307.1 | -
Amylomaltase (maltotriose) | Maltose + Maltotriose -> D-Glucose + Maltotetraose | cytosol | 2.4.1.25 | WP_090863652.1 | -
Maltodextrin glucosidase (maltotriose) | H2O + Maltotriose -> D-Glucose + Maltose | cytosol | 3.2.1.20 | WP_090861356.1 or WP_090862307.1 | -
Maltose trehalose isomerase | Trehalose <-> Maltose | cytosol | 5.4.99.16 | WP_090845446.1 | -
Alcohol dehydrogenase (butanol) | NAD+ + Butanol <-> Butanal + H+ + NADH | cytosol | 1.1.1, 1.1.1.- | WP_090863692.1 | -
N-acetylmannosamine 6-phosphate epimerase | N-Acetyl-D-mannosamine 6-phosphate <-> N-Acetyl-D-glucosamine 6-phosphate | cytosol | 5.1.3.9 | WP_090861306.1 | -
N-acetylglucosamine-6-phosphate deacetylase | N-Acetyl-D-glucosamine 6-phosphate + H2O -> Acetate + D-Glucosamine 6-phosphate | cytosol | 3.5.1.25 | WP_090863809.1 | -
Glucosamine-6-phosphate deaminase | D-Glucosamine 6-phosphate + H2O -> D-Fructose 6-phosphate + Ammonium | cytosol | 3.5.99.6 | WP_090861308.1 | -
D-fructose 6-phosphate phosphatase | D-Fructose 6-phosphate + H2O -> D-Fructose + Phosphate | cytosol | - | WP_090861354.1 or WP_090863285.1 or WP_090863558.1 | -
Hexokinase (D-fructose:ATP) | ATP + D-Fructose -> ADP + D-Fructose 6-phosphate + H+ | cytosol | 2.7.1.4 | WP_090864059.1 | -
Mannose-6-phosphate isomerase | D-Mannose 6-phosphate <-> D-Fructose 6-phosphate | cytosol | 5.3.1.8 | WP_090862898.1 or WP_090864344.1 | -
Arginine deiminase | L-Arginine + H2O -> L-Citrulline + Ammonium | cytosol | 3.5.3.6 | WP_090862179.1 | -
L-ascorbate 6-phosphate lactonase | L-ascorbate-6-phosphate + H2O -> 3-keto-L-gulonate-6-phosphate + H+ | cytosol | 3.1.1.- | WP_090847484.1 | -
3-keto-L-gulonate 6-phosphate decarboxylase | 3-keto-L-gulonate-6-phosphate + H+ -> CO2 + L-Xylulose 5-phosphate | cytosol | 4.1.1.85 | - | -
L-xylulose 5-phosphate 3-epimerase | L-Xylulose 5-phosphate -> L-Ribulose 5-phosphate | cytosol | 5.1.3.22 | WP_090847535.1 | -
L-ribulose-phosphate 4-epimerase | L-Ribulose 5-phosphate <-> D-Xylulose 5-phosphate | cytosol | 5.1.3.4 | WP_090847535.1 | -
Deoxyribokinase | ATP + Deoxyribose -> 2-Deoxy-D-ribose 5-phosphate + ADP + H+ | cytosol | 2.7.1.15 | WP_090861335.1 or WP_090861416.1 | -
Deoxyribose-phosphate aldolase | 2-Deoxy-D-ribose 5-phosphate -> Acetaldehyde + Glyceraldehyde 3-phosphate | cytosol | 4.1.2.4 | WP_090863208.1 or WP_090863842.1 | -
Phosphopentomutase 2 (deoxyribose) | 2-Deoxy-D-ribose 1-phosphate <-> 2-Deoxy-D-ribose 5-phosphate | cytosol | 5.4.2.7 | - | -
Beta-fructofuranosidase | H2O + Sucrose 6-phosphate -> D-Fructose + D-Glucose 6-phosphate | cytosol | 3.2.1.26 | WP_090861185.1 | -
Fructose-1-phosphate kinase | ATP + D-Fructose 1-phosphate -> ADP + D-Fructose 1,6-bisphosphate + H+ | cytosol | 2.7.1.56 | WP_090863066.1 | -
Fructoselysine Kinase | ATP + Fructoselysine -> ADP + Fructoselysine Phosphate + H+ | cytosol | - | WP_090862669.1 | -
A-galactosidase (melibiose) | H2O + Melibiose -> D-Galactose + D-Glucose | cytosol | 3.2.1.22 | WP_090861356.1 or WP_090861474.1 | -
Galactokinase | ATP + D-Galactose <-> ADP + Alpha-D-Galactose 1-phosphate + H+ | cytosol | 2.7.1.6 | WP_090864129.1 | -
Hydroxypyruvate reductase (NADH) | H+ + Hydroxypyruvate + NADH -> (R)-Glycerate + NAD+ | cytosol | 1.1.1.81 | WP_090861155.1 or WP_090861358.1 | -
Ketoinositol reductase | Myo-Inositol + NADP+ <-> H+ + NADPH + 2-Inosose | cytosol | - | WP_090864266.1 | -
Lactaldehyde dehydrogenase | H2O + L-Lactaldehyde + NAD+ -> 2 H+ + L-Lactate + NADH | cytosol | 1.2.1.22 | WP_090863692.1 | -
Lacaldehyde reductase (S-propane-1,2-diol forming) | H+ + L-Lactaldehyde + NADH <-> (S)-Propane-1,2-diol + NAD+ | cytosol | 1.1.1.77 | WP_090861441.1 | -
2-Oxobutanoate formate lyase | 2-Oxobutanoate + CoA -> Formate + Propanoyl-CoA | cytosol | 2.3.1.54 | WP_090844985.1 or (WP_090844985.1 and WP_090864084.1) or (WP_090861205.1 and WP_090864065.1) | -
2-methylcitrate synthase | H2O + Oxaloacetate + Propanoyl-CoA -> 2-Methylcitrate + CoA + H+ | cytosol | 2.3.3.5 | WP_090864102.1 | -
2-methylcitrate dehydratase | 2-Methylcitrate -> Cis-2-Methylaconitate + H2O | cytosol | 4.2.1.79 | - | -
2-methylisocitrate dehydratase | Cis-2-Methylaconitate + H2O <-> Methylisocitrate | cytosol | 4.2.1.99 | WP_090862154.1 | -
Methylisocitrate lyase | Methylisocitrate <-> Pyruvate + Succinate | cytosol | 4.1.3.30 | - | -
Phosphate acetyltransferase | Phosphate + Propanoyl-CoA -> CoA + Propanoyl phosphate | cytosol | 2.3.1.8 | WP_090862193.1 | -
Propionate kinase | ADP + Propanoyl phosphate <-> ATP + Propionate (n-C3:0) | cytosol | 2.7.2.15 | WP_090862201.1 | -
Phenylacetate-CoA ligase | ATP + CoA + Phenylacetic acid -> AMP + Phenylacetyl-CoA + Diphosphate | cytosol | 6.2.1.30 | WP_090861531.1 or WP_090862219.1 | -
Phosphoglycolate phosphatase | 2-Phosphoglycolate + H2O -> Glycolate + Phosphate | cytosol | 3.1.3.18 | WP_090861456.1 or WP_090861469.1 or WP_090861668.1 or WP_090862816.1 | -
Glycolate oxidase | Glycolate + Ubiquinone-8 -> Glyoxylate + Ubiquinol-8 | cytosol | - | - | -
Phosphomannomutase | D-Mannose 1-phosphate <-> D-Mannose 6-phosphate | cytosol | 5.4.2.8 | WP_090861376.1 or WP_090863985.1 | -
Mannose 6-phosphate phosphatase | H2O + D-Mannose 6-phosphate -> D-Mannose + Phosphate | cytosol | - | WP_090861354.1 or WP_090863285.1 or WP_090863558.1 | -
Hexokinase (D-mannose:ATP) | ATP + D-Mannose -> ADP + H+ + D-Mannose 6-phosphate | cytosol | 2.7.1.7 | - | -
Phosphopentomutase | Alpha-D-Ribose 1-phosphate <-> Alpha-D-Ribose 5-phosphate | cytosol | 5.4.2, 5.4.2.2, 5.4.2.7 | WP_090863985.1 | -
Ribose 5-phosphate phosphatase | H2O + Alpha-D-Ribose 5-phosphate -> Phosphate + D-Ribose | cytosol | - | WP_090861354.1 or WP_090863285.1 or WP_090863558.1 | -
Ribokinase | ATP + D-Ribose -> ADP + H+ + Alpha-D-Ribose 5-phosphate | cytosol | 2.7.1.15 | WP_090861335.1 or WP_090861416.1 or WP_090863551.1 | -
Sucrose hydrolyzing enzyme | H2O + Sucrose -> D-Fructose + D-Glucose | cytosol | 3.2.1.48 | WP_090862307.1 | -
Alpha,alpha-trehalase (periplasm) | H2O + Trehalose -> 2 D-Glucose | periplasm | 3.2.1.28 | - | -
3-methyl-2-oxobutanoate dehydrogenase (ferredoxin) | 3-Methyl-2-oxobutanoate + CoA + Ferredoxin (oxidized form 4:2) <-> CO2 + H+ + Isobutyryl-CoA + Ferredoxin (reduced form 4:2) | cytosol | - | - | -
Glycerol-3-phosphate dehydrogenase (NADP) | Glycerol 3-phosphate + NADP+ <-> Dihydroxyacetone phosphate + H+ + NADPH | cytosol | 1.1.1.94 | WP_090862071.1 | -
Glycerol-3-phosphatase | Glycerol 3-phosphate + H2O -> Glycerol + Phosphate | cytosol | 3.1.3.21 | WP_090861354.1 or WP_090863285.1 or WP_090863558.1 | -
Glycerol dehydrogenase | Glycerol + NAD+ -> Dihydroxyacetone + H+ + NADH | cytosol | 1.1.1.6 | WP_090845506.1 | -
Glycerol kinase | ATP + Glycerol -> ADP + Glycerol 3-phosphate + H+ | cytosol | 2.7.1.30 | WP_090861334.1 or WP_090861345.1 | -

Genes: WP_090861234.1, WP_090863809.1, WP_090863692.1, WP_090863652.1, WP_090861306.1, WP_090862179.1, WP_090847484.1, WP_090861335.1, WP_090861416.1, WP_090863208.1, WP_090863842.1, WP_090861354.1, WP_090863285.1, WP_090863558.1, WP_090861185.1, WP_090863066.1, WP_090862672.1, WP_090862669.1, WP_090862071.1, WP_090861308.1, WP_090864129.1, WP_090861356.1, WP_090861474.1, WP_090845506.1, WP_090861334.1, WP_090861345.1, WP_090864059.1, WP_090861155.1, WP_090861358.1, WP_090864266.1, WP_090861441.1, WP_090862898.1, WP_090864344.1, WP_090864102.1, WP_090862154.1, WP_090862307.1, WP_090863908.1, WP_090845446.1, WP_090844985.1, WP_090864084.1, WP_090861205.1, WP_090864065.1, WP_090861531.1, WP_090862219.1, WP_090861456.1, WP_090861469.1, WP_090861668.1, WP_090862816.1, WP_090846831.1, WP_090861174.1, WP_090863985.1, WP_090861376.1, WP_090862201.1, WP_090862193.1, WP_090863551.1, WP_090847535.1, WP_090863520.1, WP_090863572.1